Cardiolipin Biosynthesis CL(15:1(9Z)/15:1(11Z)/18:0/18:1(11Z)) (PW012169)

Organism: Saccharomyces cerevisiae S288C
Source: YMDB

Reactions of these enzymes among the pathway's metabolites:
1. PA(15:1(9Z)/15:1(11Z)) + Hydrogen Ion + Cytidine triphosphate => Pyrophosphate + CDP-DG(15:1(9Z)/15:1(11Z)); enzyme: Phosphatidate cytidylyltransferase (CDS1), Phosphatidate cytidylyltransferase, mitochondrial (TAM41)
2. CDP-DG(15:1(9Z)/15:1(11Z)) + Glycerol 3-phosphate => PGP(15:1(9Z)/15:1(11Z)) + Hydrogen Ion + Cytidine monophosphate; enzyme: CDP-diacylglycerol--glycerol-3-phosphate 3-phosphatidyltransferase (PGS1)
3. PGP(15:1(9Z)/15:1(11Z)) + Water => Phosphate + PG(15:1(9Z)/15:1(11Z)); enzyme: Phosphatidylglycerophosphatase GEP4, mitochondrial (GEP4)
4. PG(15:1(9Z)/15:1(11Z)) + CDP-DG(18:0/18:1(11Z)) => Cytidine monophosphate + Hydrogen Ion + CL(15:1(9Z)/15:1(11Z)/18:0/18:1(11Z)); enzyme: Cardiolipin synthase (CRD1)
5. CL(15:1(9Z)/15:1(11Z)/18:0/18:1(11Z)) => 1-MLCL(0:0/16:0/16:0/16:0); enzyme: Cld1p (N1P9W4)
6. 2-MLCL(16:0/16:0/16:0/0:0) => CL(15:1(9Z)/15:1(11Z)/18:0/18:1(11Z)); enzyme: Taz1p (N1NWI7)

Proteins:
Probable 1-acyl-sn-glycerol-3-phosphate acyltransferase (SLC1, YDL052C, P33333); Glycerol-3-phosphate O-acyltransferase 1 (GPT1, YBL011W, P32784); Glycerol-3-phosphate O-acyltransferase 2 (GPT2, YKR067W, P36148); Lysophospholipid acyltransferase (ALE1, YOR175C, Q08548); CDP-diacylglycerol--glycerol-3-phosphate 3-phosphatidyltransferase (PGS1, YCL004W, P25578); Phosphatidate cytidylyltransferase (CDS1, YBR029C, P38221); Cardiolipin synthase (CRD1, YDL142C, Q07560); Lipase 5 (TGL5, YOR081C, Q12043); Lipase 4 (TGL4, YKR089C, P36165); Phosphatidylglycerophosphatase GEP4, mitochondrial (GEP4, YHR100C, P38812); Taz1p (N1NWI7); Cld1p (N1P9W4); Mitochondrial distribution and morphology protein 35 (MDM35, YKL053C-A, O60200); Mitochondrial distribution and morphology protein 10 (MDM10, YAL010C, P18409); Maintenance of mitochondrial morphology protein 1 (MMM1, YLL006W, P41800); Mitochondrial distribution and morphology protein 34 (MDM34, YGL219C, P53083); Phosphatidate cytidylyltransferase, mitochondrial (TAM41, YGR046W, P53230); Protein UPS1, mitochondrial (UPS1, YLR193C, Q05776); Lysophosphatidic acid:oleoyl-CoA acyltransferase 1 (LOA1, YPR139C, Q06508); Mitochondrial distribution and morphology protein 12 (MDM12, YOL009C, Q92328)

Metabolites:
Coenzyme A; Glycerol 3-phosphate; Pyrophosphate; LPA(16:0/0:0); Cytidine triphosphate; Palmityl-CoA; Dihydroxyacetone phosphate; Cytidine monophosphate; NADPH; NADP; hexadec-2-enoyl-CoA; palmitoyl-CoA; hydron; water; phosphate; PA(16:0/16:1(9Z)); CL(15:1(9Z)/15:1(11Z)/18:0/18:1(11Z)); 1-MLCL(0:0/16:0/16:0/16:0); 2-MLCL(16:0/16:0/16:0/0:0); CDP-DG(15:1(9Z)/15:1(11Z)); CDP-DG(18:0/18:1(11Z)); PA(15:1(9Z)/15:1(11Z)); PGP(15:1(9Z)/15:1(11Z)); PG(15:1(9Z)/15:1(11Z)); Glycerone phosphate